Generic genome-scale metabolic model of Homo sapiens (QuantitativeBiology/ai-hackathon-humangem): Isolated
Organism: Homo sapiens
155 reactions and 509 genes.

- 8-peroxy-docosahexaenoate + H+ <-> DHA + O2- in the cytosol. 8-peroxy-docosahexaenoate to DHA conversion, no gene assigned. PMID 10694406.
- 7-peroxy-docosahexaenoate + H+ <-> DHA + O2- in the cytosol. 7-peroxy-docosahexaenoate to DHA conversion, no gene assigned. PMID 10694406.
- 11-peroxy-docosahexaenoate + H+ <-> DHA + O2- in the cytosol. 11-peroxy-docosahexaenoate to DHA conversion, no gene assigned. PMID 10694406.
- 14-peroxy-docosahexaenoate + H+ <-> DHA + O2- in the cytosol. 14-peroxy-docosahexaenoate to DHA conversion, no gene assigned. PMID 10694406.
- 16-peroxy-docosahexaenoate + H+ <-> DHA + O2- in the cytosol. 16-peroxy-docosahexaenoate to DHA conversion, no gene assigned. PMID 10694406.
- 17-peroxy-docosahexaenoate + H+ <-> DHA + O2- in the cytosol. 17-peroxy-docosahexaenoate to DHA conversion, no gene assigned. PMID 10694406.
- 2 DHA + 3 O2 -> 11-peroxy-docosahexaenoate + 4-hydroperoxy-H4-neuroprostane + H+ in the cytosol. DHA to 11-peroxy-docosahexaenoate conversion, no gene assigned. PMID 12088281, 10694406.
- 4-hydroperoxy-H4-neuroprostane + 2 H+ <-> 4-hydroxy-D4-neuroprostane + H2O in the cytosol. 4-hydroperoxy-H4-neuroprostane to 4-hydroxy-D4-neuroprostane conversion, no gene assigned. PMID 12088281, 10694406.
- 4-hydroperoxy-H4-neuroprostane + 2 H+ <-> 4-hydroxy-E4-neuroprostane + H2O in the cytosol. 4-hydroperoxy-H4-neuroprostane to 4-hydroxy-E4-neuroprostane conversion, no gene assigned. PMID 12088281, 10694406.
- 2 DHA + 3 O2 -> 11-peroxy-docosahexaenoate + 7-hydroperoxy-H4-neuroprostane + H+ in the cytosol. DHA to 11-peroxy-docosahexaenoate conversion, no gene assigned. PMID 12088281, 10694406.
- 7-hydroperoxy-H4-neuroprostane + ascorbate <-> 7-hydroxy-E4-neuroprostane + dehydroascorbic acid + H2O in the cytosol. 7-hydroperoxy-H4-neuroprostane to 7-hydroxy-E4-neuroprostane conversion, no gene assigned. PMID 10694406, 12088281, 10694406, 12088281.
- 7-hydroperoxy-H4-neuroprostane + ascorbate <-> 7-hydroxy-D4-neuroprostane + dehydroascorbic acid + H2O in the cytosol. 7-hydroperoxy-H4-neuroprostane to 7-hydroxy-D4-neuroprostane conversion, no gene assigned. PMID 12088281, 10694406.
- 10-hydroperoxy-H4-neuroprostane + ascorbate <-> 10-hydroxy-E4-neuroprostane + dehydroascorbic acid + H2O in the cytosol. 10-hydroperoxy-H4-neuroprostane to 10-hydroxy-E4-neuroprostane conversion, no gene assigned. PMID 12088281, 10694406.
- 10-hydroperoxy-H4-neuroprostane + ascorbate <-> 10-hydroxy-D4-neuroprostane + dehydroascorbic acid + H2O in the cytosol. 10-hydroperoxy-H4-neuroprostane to 10-hydroxy-D4-neuroprostane conversion, no gene assigned. PMID 12088281, 10694406.
- 11-hydroperoxy-H4-neuroprostane + ascorbate <-> 11-hydroxy-E4-neuroprostane + dehydroascorbic acid + H2O in the cytosol. 11-hydroperoxy-H4-neuroprostane to 11-hydroxy-E4-neuroprostane conversion, no gene assigned. PMID 10694406, 12088281, 10694406, 12088281.
- 11-hydroperoxy-H4-neuroprostane + ascorbate <-> 11-hydroxy-D4-neuroprostane + dehydroascorbic acid + H2O in the cytosol. 11-hydroperoxy-H4-neuroprostane to 11-hydroxy-D4-neuroprostane conversion, no gene assigned. PMID 12088281, 10694406.
- 13-hydroperoxy-H4-neuroprostane + ascorbate <-> 13-hydroxy-E4-neuroprostane + dehydroascorbic acid + H2O in the cytosol. 13-hydroperoxy-H4-neuroprostane to 13-hydroxy-E4-neuroprostane conversion, no gene assigned. PMID 12088281, 10694406.
- 14-hydroperoxy-H4-neuroprostane + ascorbate <-> 14-hydroxy-E4-neuroprostane + dehydroascorbic acid + H2O in the cytosol. 14-hydroperoxy-H4-neuroprostane to 14-hydroxy-E4-neuroprostane conversion, no gene assigned. PMID 12088281, 10694406.
- 14-hydroperoxy-H4-neuroprostane + ascorbate <-> 14-hydroxy-D4-neuroprostane + dehydroascorbic acid + H2O in the cytosol. 14-hydroperoxy-H4-neuroprostane to 14-hydroxy-D4-neuroprostane conversion, no gene assigned. PMID 12088281, 10694406.
- 20-hydroperoxy-H4-neuroprostane + ascorbate <-> 20-hydroxy-D4-neuroprostane + dehydroascorbic acid + H2O in the cytosol. 20-hydroperoxy-H4-neuroprostane to 20-hydroxy-D4-neuroprostane conversion, no gene assigned. PMID 12088281, 10694406.
- 20-hydroperoxy-H4-neuroprostane + ascorbate <-> 20-hydroxy-E4-neuroprostane + dehydroascorbic acid + H2O in the cytosol. 20-hydroperoxy-H4-neuroprostane to 20-hydroxy-E4-neuroprostane conversion, no gene assigned. PMID 12088281, 10694406.
- dehydroascorbic acid + H2O + peptidylamidoglycolate <-> ascorbate + O2 + peptidylglycine in the cytosol. [peptide]-glycine,ascorbate:oxygen oxidoreductase (2-hydroxylating) (EC 1.14.17.3), encoded by PAM.
- 10-peroxy-docosahexaenoate + ascorbate + O2 -> 14-hydroperoxy-H4-neuroprostane + monodehydroascorbate in the cytosol. 10-peroxy-docosahexaenoate to 14-hydroperoxy-H4-neuroprostane conversion, no gene assigned. PMID 12088281, 10694406.
- 2 DHA + 3 O2 -> 10-hydroperoxy-H4-neuroprostane + 14-peroxy-docosahexaenoate + H+ in the cytosol. DHA to 10-hydroperoxy-H4-neuroprostane conversion, no gene assigned. PMID 12088281, 10694406.
- 2 DHA + 3 O2 -> 11-hydroperoxy-H4-neuroprostane + 7-peroxy-docosahexaenoate + H+ in the cytosol. DHA to 11-hydroperoxy-H4-neuroprostane conversion, no gene assigned. PMID 12088281, 10694406.
- 2 DHA + 3 O2 -> 13-hydroperoxy-H4-neuroprostane + 17-peroxy-docosahexaenoate + H+ in the cytosol. DHA to 13-hydroperoxy-H4-neuroprostane conversion, no gene assigned. PMID 12088281, 10694406.
- 13-hydroperoxy-H4-neuroprostane + 2 H+ <-> 13-hydroxy-D4-neuroprostane + H2O in the cytosol. 13-hydroperoxy-H4-neuroprostane to 13-hydroxy-D4-neuroprostane conversion, no gene assigned. PMID 12088281, 10694406.
- 2 DHA + 3 O2 -> 14-peroxy-docosahexaenoate + 17-hydroperoxy-H4-neuroprostane + H+ in the cytosol. DHA to 14-peroxy-docosahexaenoate conversion, no gene assigned. PMID 12088281, 10694406.
- 17-hydroperoxy-H4-neuroprostane + 2 H+ <-> 17-hydroxy-E4-neuroprostane + H2O in the cytosol. 17-hydroperoxy-H4-neuroprostane to 17-hydroxy-E4-neuroprostane conversion, no gene assigned. PMID 12088281, 10694406.
- 17-hydroperoxy-H4-neuroprostane + 2 H+ <-> 17-hydroxy-D4-neuroprostane + H2O in the cytosol. 17-hydroperoxy-H4-neuroprostane to 17-hydroxy-D4-neuroprostane conversion, no gene assigned. PMID 12088281, 10694406.
- 2 DHA + 3 O2 -> 16-peroxy-docosahexaenoate + 20-hydroperoxy-H4-neuroprostane + H+ in the cytosol. DHA to 16-peroxy-docosahexaenoate conversion, no gene assigned. PMID 12088281, 10694406.
- cocaine + H2O -> benzoate + ecgonine-methyl ester + H+ in the cytosol. cocaine benzoylhydrolase (EC 3.1.1.1, 3.1.1.84, 3.1.1.56), encoded by CES5A or CES3 or CES2 or CES1.
- cocaine + H2O -> benzoate + ecgonine-methyl ester + H+ in the endoplasmic reticulum. cocaine benzoylhydrolase (EC 3.1.1.84), encoded by CES2.
- ecgonine-methyl ester + H2O -> ecgonine + H+ + methanol in the endoplasmic reticulum. arylacetamide deacetylase (ecgonine-methyl ester) (EC 3.1.1.3), encoded by AADAC.
- dextrin + H2O -> dextrin(n-1) + glucose in the cytosol. Dextrin 6-alpha-D-glucanohydrolase (EC 3.2.1.3, 3.2.1.10), encoded by SI or KANSL3 or MGAM.
- H2O + isomaltose -> 2 glucose in the extracellular. Isomaltose 6-alpha-D-glucanohydrolase (EC 3.2.1.10), encoded by SI. PMID 17194452.
- 1-deoxy-1-(N6-lysino)-D-fructose + ATP <-> ADP + fructoselysine-3-phosphate + H+ in the cytosol. fructosamine 3 kinase (1-deoxy-1-(N6-lysino)-D-fructose) (EC 2.7.1.-), encoded by FN3K. PMID 11016445, 11016445.
- ADP + fructoseglycine-ketone-3-phosphate + H+ <-> ATP + fructoseglycine in the cytosol. fructoseglycine-ketone-3-phosphate to fructoseglycine conversion (EC 2.7.1.-), encoded by FN3KRP or FN3K or FGGY. PMID 11016445, 11016445.
- H2O + neurotensin -> neurotensin 1-10 + neurotensin 11-13 in the cytosol. neurolysin (neurotensin) (EC 3.4.24.16), encoded by NLN. PMID 11284698, 9257187, 8869556.
- dynorphin A-(1-8) + H2O -> dynorphin A-(1-5) + dynorphin A-(6-8) in the cytosol. thimet oligopeptidase (dynorphin A-(1-8)) (EC 3.4.24.15), encoded by THOP1. PMID 11284698, 8373360.
- H+ + L-sorbose + NADH <-> L-iditol + NAD+ in the cytosol. L-iditol:NAD+ 2-oxidoreductase (EC 1.1.1.14), encoded by SORD. PMID 6870831.
- 2,3-cyclic-UMP + H2O -> 3-UMP + H+ in the cytosol. 2',3'-Cyclic UMP 3'-nucleotidohydrolase (EC 3.1.4.37), encoded by CNP. PMID 12225906, 12225906, 12225906, 12225906.
- H2O + neuromedin B -> neuromedin B(1-3) + neuromedin B(4-10) in the cytosol. tripeptidyl peptidase (neuromedin B) (EC 3.4.14.9), encoded by TPP1. PMID 12038963.
- H2O + neuromedin N -> leucine + neuromedin N(1-4) in the cytosol. carboxypeptidase A (neuromedin N) (EC 3.4.17.1, 3.4.17.15), encoded by CPA1 or CPA2 or CPA5 or CPA3 or CPA6. PMID 1309362.
- hippurate + SAM -> H+ + O-methylhippurate + SAH in the cytosol. catechol O-methyltransferase (hippurate) (EC 2.1.1.6), encoded by COMT or LRRC51. PMID 4436409.
- 2 H2O + somatostatin -> alanine + glycine + somatostatin fragment 3-14 in the cytosol. tissue kallikrein (somatostatin) (EC 3.4.21.35), encoded by KLK1 or KLK2. PMID 9355730.
- H2O + TRH -> 5-oxoproline + histidyl-prolinamide in the cytosol. thyrotropin releasing hormone degrading enzyme (TRH) (EC 3.4.19.6), encoded by TRHDE. PMID 10491199.
- H2O + N-acetyl-seryl-aspartyl-lysyl-proline -> lysyl-proline + N-acetyl-seryl-aspartate in the cytosol. angiotensin I converting enzyme (N-acetyl-seryl-aspartyl-lysyl-proline) (EC 3.4.15.1), encoded by ACE. PMID 11244003.
- beta-casomorphin + H2O -> beta-casomorphin (1-6) + isoleucine in the cytosol. angiotensin I converting enzyme (beta-casomorphin) (EC 3.4.15.-), encoded by ACE2. PMID 10969042, 11815627.
- H2O + neocasomorphin -> isoleucine + neocasomorphin (1-5) in the cytosol. angiotensin I converting enzyme (neocasomorphin) (EC 3.4.15.-), encoded by ACE2. PMID 10969042, 11815627.
- apelin-13 + H2O -> apelin-(1-12) + phenylalanine in the cytosol. angiotensin I converting enzyme (apelin-13) (EC 3.4.15.-), encoded by ACE2. PMID 11815627, 10969042, 11384769.
- 2 H2O + kinetensin -> kinetensin 1-7 + leucine + phenylalanine in the cytosol. chymase (kinetensin) (EC 3.4.21.39), encoded by CMA1. PMID 1800960.
- H2O + kinetensin -> kinetensin 1-8 + leucine in the cytosol. carboxypeptidase A (kinetensin) (EC 3.4.17.1, 3.4.17.15), encoded by CPA1 or CPA2 or CPA5 or CPA3 or CPA6. PMID 1800960.
- 2 H2O + kinetensin -> kinetensin 1-3 + kinetensin 4-8 + leucine in the extracellular. tryptase (kinetensin) (EC 3.4.21.59), encoded by TPSD1 or TPSAB1 or TPSB2. PMID 1800960.
- H2O + P1,P4-bis(5-guanosyl)-tetraphosphate -> GMP + GTP + 2 H+ in the cytosol. P1,P4-bis(5'-guanosyl)-tetraphosphate guanylylhydrolase (EC 3.6.1.17), encoded by NUDT2.
- chitin + H2O -> chitin(n-1) + N-acetylglucosamine in the cytosol. [1,4-(N-Acetyl-beta-D-glucosaminyl)]n glycanohydrolase (EC 3.2.1.14), encoded by MANSC1 or CHIT1 or CHIA.
- glycoprotein-N-acetyl-D-glucosaminyl-phospho-D-mannose + H2O <-> glycoprotein-phospho-D-mannose + N-acetylglucosamine in the cytosol. N-acetylglucosamine-1-phosphodiester alpha-N-acetylglucosaminidase (EC 3.1.4.45), encoded by NAGPA.
- (ADP-D-ribosyl)n+1-acceptor + NAD+ <-> (ADP-D-ribosyl)n-acceptor + H+ + nicotinamide in the cytosol. NAD+:poly(adenosine diphosphate D-ribose)ADP-D-ribosyltransferase (EC 2.4.2.30), encoded by (TNKS2 and TNKS) or PARP3 or PARP12 or PARP4 or ZC3HAV1 or PARP11 or PARP2 or PARP6 or PARP9 or PARP16 or PARP1 or PARP8 or TIPARP or PARP14 or PARP15 or PARP10.
- H2O + ubiquitin C terminal thiolester -> H+ + thiol + ubiquitin in the cytosol. Ubiquitin-C-terminal-thiolester hydrolase (EC 3.4.19.12), encoded by USP2 or USP28 or USP36 or USP13 or OTUD5 or USP33 or CYLD or USP40 or USP48 or USP14 or USP11 or USP10 or USP31 or USP42 or USP46 or USP5 or USP4 or USP9Y or USP34 or USP35 or USP45 or STAMBP or USP22 or USP9X or USP6 or USP29 or USP26 or USP30 or USP15 or USP37 or USP44 or USP20 or STAMBPL1 or USP8 or USP3 or USP21 or USP12 or USP43 or USP25 or USP16 or USP41P or USP24 or USP1 or USP49 or USP38 or USP47 or USP32 or USP19 or USP18 or USP7 or USP17L2 or USP17L5 or USP17L30 or USP17L26 or USP17L25 or USP17L28 or USP17L29 or USP17L24 or USP17L27 or USP51 or USP17L22 or USP27X.
- [protein]-L-lysine + ATP + ubiquitin -> [protein]-N-ubiquityllysine + AMP + PPi in the cytosol. E2 ubiquitin-conjugating enzyme ([protein]-L-lysine) (EC 2.3.2.23, 2.3.2.27, 6.2.1.45), encoded by (RNF40 and RNF20) or (UBA2 and SAE1) or (RNF2 and RING1) or HECW1 or MYCBP2 or MYLIP or UBE3C or RNF216 or UBR7 or RNF14 or UBR2 or UBA6 or RNF19A or NEDD4L or NEDD4 or RNF126 or RAD18 or HLTF or UBE2D1 or CHFR or MKRN2 or UBE2T or UBE2A or UBE2K or ITCH or UBE2D4 or CNOT4 or RNF13 or HACE1 or HUWE1 or BRAP or MUL1 or RNF31 or HECTD1 or MARCHF2 or CDC34 or CCNB1IP1 or RNF125 or MIB1 or MID1 or MGRN1 or STUB1 or UBE2I or HERC1 or UBE2W or UBR5 or CBLL1 or UBE2R2 or NEURL1 or UBE2S or RNF167 or SMURF2 or UBE2D3 or UBE4A or CBL or RNF8 or RNF130 or UBE3A or CBLB or FANCL or BIRC6 or RNF19B or RNF146 or UBE2B or TRIM32 or RBBP6 or WWP1 or HECTD3 or UBR4 or HERC2 or UBE2M or UBE4B or UBA1 or UBE2D2 or TRAF7 or TRIM5 or UBE2G1 or RNF128 or MKRN1 or RNF138 or MDM2 or MARCHF7 or RNF144B or BARD1 or HECW2 or HERC3 or RNF185 or MARCHF9 or UBE2Q2 or CBLC or COP1 or UBR3 or MARCHF4 or UBA3 or MARCHF1 or MARCHF6 or RNF217 or SHPRH or UHRF2 or LRSAM1 or HERC4 or UBE3B or RNF144A or TRIP12 or TRIM11 or SH3RF1 or SH3RF2 or UBE2L6 or TRIM63 or UBE2Z or UBR1 or AMFR or UBE2J2 or UBE2Q1 or SYVN1 or ZSWIM2 or RNF149 or RNF25 or RCHY1 or RNF123 or RNF180 or HECTD2 or MARCHF8 or RAG1 or RNF187 or RFWD3 or UBE2E3 or UBE2E1 or RNF139 or SH3RF3 or MARCHF10 or MARCHF3 or UBE2C or CBLL2 or UBE2O or RNF152 or UBE2U or UBE2N or MKRN3 or ZNRF2 or RNF182 or PJA1 or SIAH2 or RNF41 or UBA7 or UBE2E2 or TTC3 or MARCHF11 or UBE2F or UBE2G2 or PRKN or UBE2L3 or ZNRF1 or UBE2H or NHLRC1 or RNF133 or SIAH1 or TRIM33 or MIB2 or TOPORS or MARCHF5 or WWP2 or SMURF1 or UBE2J1 or DZIP3 or PJA2 or RNF5 or NEURL1B or UBE2QL1 or RNF103 or RNF115 or UHRF1.
- peptidylproline-(omega=0) <-> peptidylproline-(omega=180) in the cytosol. Peptidylproline cis-trans-isomerase (EC 5.2.1.8), encoded by (PPIE and PPWD1 and PPIL1 and PPIL3) or FKBP4 or FKBP6 or FKBP7 or FKBP1A or FKBP5 or PPIL2 or FKBP3 or PIN4 or FKBP8 or FKBP14 or PPIF or NKTR or FKBP1B or FKBP9 or PIN1 or PPIL4 or FKBP11 or PPIG or FKBP10 or CWC27 or PPIB or PPIC or PPID or PPIH or FKBP2 or PPIA or PPIAL4G or PPIAL4A or PPIAL4C or PPIAL4E.
- CoA + H+ + histone-N6-acetyl-L-lysine <-> acetyl-CoA + histone-L-lysine in the cytosol. Acetyl-CoA:histone acetyltransferase (EC 2.3.1.48), encoded by (CREBBP and NCOA3) or KAT6A or NCOA1 or EP300 or KAT8 or KAT2A or KAT2B or GTF3C4 or HAT1 or CDY2B or CLOCK or KAT7 or KAT6B or CDY1 or CDY1B or KAT5 or CDY2A.
- acetanilide + CoA <-> acetyl-CoA + aniline in the cytosol. Acetyl-CoA:arylamine N-acetyltransferase (EC 2.3.1.5), encoded by NAT2 or NAT1.
- [protein]-L-glutamine + alkylamine -> [protein]-N5-alkylglutamine + NH4+ in the cytosol. Protein-glutamine:amine gamma-glutamyltransferase (EC 2.3.2.13), encoded by TGM1 or TGM5 or F13A1 or TGM3 or F13B or TGM7 or TGM4 or TGM6 or TGM2.
- apppA + H2O -> ADP + AMP + 2 H+ in the cytosol. P1,P3-bis(5'-adenosyl)-triphosphate adenylohydrolase (EC 3.6.1.29), encoded by FHIT.
- H2O + S-palmitoylprotein -> [protein]-L-cysteine + H+ + palmitate in the cytosol. S-palmitoylprotein hydrolase (EC 3.1.2.22), encoded by PPT1 or EGFL8.
- [protein]-L-cysteine + DNA containing 6-O-methylguanine -> [protein]-S-methyl-L-cysteine + DNA containing guanine in the cytosol. DNA-6-O-methylguanine:protein-L-cysteine S-methyltransferase (EC 2.1.1.63), encoded by MGMT. PMID 34982531.
- [protein]-L-isoaspartate-methyl ester + H+ + SAH <-> [protein]-L-isoaspartate + SAM in the cytosol. S-Adenosyl-L-methionine:protein-L-isoaspartate O-methyltransferase (EC 2.1.1.77), encoded by PCMT1.
- 2 ferrocytochrome C + H+ + NADP+ <-> 2 ferricytochrome C + NADPH in the cytosol. NADPH:ferricytochrome oxidoreductase (EC 1.6.2.4), encoded by POR.
- H2O + oxytocin -> glycinamide + H+ + oxytocin 1-8 in the cytosol. prolyl endopeptidase (oxytocin) (EC 3.4.21.26), encoded by PREP.
- ATP + rhodopsin -> ADP + phosphorhodopsin in the cytosol. ATP:rhodopsin phosphotransferase (EC 2.7.11.14), encoded by GRK7 or GRK1.
- 6-methylmercaptopurine + H+ + SAH <-> SAM + thiopurine in the cytosol. S-Adenosyl-L-methionine:thiopurine S-methyltransferase (EC 2.1.1.67), encoded by TPMT.
- ADP + alpha tubulin + H+ + Pi <-> ATP + detyrosinated alpha-tubulin + tyrosine in the cytosol. alpha-tubulin:L-tyrosine ligase (ADP-forming) (EC 6.3.2.25), encoded by TTL or BRPF1.
- 3-phosphopolynucleotide + H2O -> Pi + polynucleotide in the cytosol. Polynucleotide 3'-phosphohydrolase (EC 3.1.3.32), encoded by PNKP.
- 5-phosphopolynucleotide + H2O -> Pi + polynucleotide in the cytosol. 5'-Phosphopolynucleotide 5'-phosphohydrolase (EC 3.1.3.33), encoded by RNGTT.
- (5)ppPur-mRNA + GTP -> G(5)pppR-RNA + PPi in the cytosol. GTP:mRNA guanylyltransferase (EC 2.7.7.50), encoded by RNGTT.
- G(5)pppR-RNA + SAM <-> m7G(5')pppR-RNA + SAH in the cytosol. S-adenosyl-L-methionine:mRNA (guanine-N7-)-methyltransferase (EC 2.1.1.56), encoded by RNMT.
- H+ + m7G(5')pppRm-RNA (mRNA containing a 2'-O-methylpurine cap) + SAH <-> m7G(5')pppR-RNA + SAM in the cytosol. cap methyltransferase (m7G(5')pppRm-RNA (mRNA...) (EC 2.1.1.57), encoded by CMTR1.
- H+ + m7G(5')pppm6Am (mRNA containing an N6,2'-O-dimethyladenosine cap) + SAH <-> m7G(5')pppAm + SAM in the cytosol. S-Adenosyl-L-methionine:mRNA (2'-O-methyladenosine-N6-)-methyltransferase (EC 2.1.1.62), encoded by METTL3.
- CoA + N-tetradecanoylglycylpeptide <-> glycylpeptide + myristoyl-CoA in the cytosol. Tetradecanoyl-CoA:glycylpeptide N-tetradecanoyltransferase (EC 2.3.1.97), encoded by NMT1 or NMT2.
- H2O + NG,NG-dimethyl-L-arginine -> citrulline + dimethylamine in the cytosol. Nomega,Nomega'-dimethyl-L-arginine dimethylamidohydrolase (EC 3.5.3.18), encoded by DDAH1.
- NADPH + O2 + trimethylamine -> H2O + NADP+ + trimethylamine-N-oxide in the cytosol. N,N,N-trimethylamine,NADPH:oxygen oxidoreductase (N-oxide-forming) (EC 1.14.13.8), encoded by FMO3 or FMO1 or FMO4 or FMO2 or FMO5.
- H2O + N-acetyl-O-acetylneuraminate -> acetate + N-acetylneuraminate in the cytosol. N-Acyl-O-acetylneuraminate O-acetylesterase (EC 3.1.1.53), encoded by SIAE.
- guanine + tRNA-queuine <-> queuine + tRNA-guanine in the cytosol. tRNA-guanosine34:queuine tRNA-D-ribosyltransferase (EC 2.4.2.29), encoded by QTRT2 or QTRT1.
- H+ + SAH + tRNA containing N2-methylguanine <-> SAM + tRNA-guanine in the cytosol. S-Adenosyl-L-methionine:tRNA guanine N2-methyltransferase (EC 2.1.1.214, 2.1.1.215, 2.1.1.216), encoded by TRMT11 or TRMT1.
- SAH + tRNA containing N7-methylguanine <-> SAM + tRNA-guanine in the cytosol. S-Adenosyl-L-methionine:tRNA guanine N7-methyltransferase (EC 2.1.1.33), encoded by METTL1.
- H+ + SAH + tRNA containing 5-methylaminomethyl-2-thiouridylate <-> SAM + tRNA containing 5-aminomethyl-2-thiouridine in the cytosol. S-adenosyl-L-methionine:tRNA 5-methylaminomethyl-2-thiouridine methyltransferase (EC 2.8.1.-), encoded by TRMU.
- H2O + N-substituted aminoacyl tRNA -> N-substituted amino acid + tRNA in the cytosol. Aminoacyl-tRNA aminoacylhydrolase (EC 3.1.1.29), encoded by PTRH2 or MRPL58 or PTRH1.
- dimethylallyl-PP + tRNA -> PPi + tRNA containing 6-isopentenyladenosine in the cytosol. delta2-isopentenyl-diphosphate:tRNA isopentenyltransferase (EC 2.5.1.75), encoded by TRIT1.
- tRNA-pseudouridine <-> tRNA-uridine in the cytosol. tRNA-uridine uracilmutase (EC 5.4.99.12), encoded by PUS1.
- arsenite + SAM <-> H+ + methylarsonate + SAH in the cytosol. arsenite methyltransferase (arsenite) (EC 2.1.1.137), encoded by AS3MT.
- [beta-adrenergic-receptor] + ATP + H+ -> ADP + phospho-[beta adrenergic receptor] in the cytosol. ATP:beta-adrenergic-receptor phosphotransferase (EC 2.7.11.15), encoded by GRK3 or GRK2.
- H2O + N-acetylmuramoyl-ala -> alanine + N-acetylmuramate in the cytosol. N-Acetylmuramoyl-Ala amidohydrolase (EC 3.5.1.28), encoded by PGLYRP1 or PGLYRP3 or PGLYRP2 or PGLYRP4.
- H2O + N4-(acetyl-beta-D-glucosaminyl)asparagine -> aspartate + H+ + N-acetyl-beta-D-glucosaminylamine in the cytosol. N4-(beta-N-Acetyl-D-glucosaminyl)-L-asparagine amidohydrolase (EC 3.5.1.26), encoded by AGA.
- 4-N-(n-acetyl-D-glucosaminyl)-protein + H2O -> N-acetyl-beta-D-glucosaminylamine + peptide-L-aspartate in the cytosol. N-linked-glycopeptide-(N-acetyl-beta-D-glucosaminyl)-L-asparagine amidohydrolase (EC 3.5.1.52), encoded by NGLY1.
- AKG + O2 + peptide-L-aspartate -> CO2 + peptide-3-hydroxy-L-aspartate + succinate in the cytosol. Peptide-L-aspartate,2-oxoglutarate:oxygen oxidoreductase (3-hydroxylating) (EC 1.14.11.16), encoded by HIF1AN or ASPH.
- (indol-3-yl)acetamide + H2O -> H+ + indoleacetate + NH3 in the cytosol. Indole-3-acetamide amidohydrolase (EC 3.5.1.4), encoded by FAAH2.
- 3-methyl-2-oxobutanoate-dehydrogenase-phosphate + ADP <-> 3-methyl-2-oxobutanoate-dehydrogenase + ATP + H+ in the cytosol. ATP:[3-methyl-2-oxobutanoate dehydrogenase (lipoamide)] phosphotransferase (EC 2.7.11.4), encoded by BCKDK.
- H2O + sn-glycero-3-phospho-1-inositol -> glycerol + H+ + inositol-1-phosphate in the cytosol. sn-Glycero-3-phospho-1-inositol inositolphosphohydrolase (EC 3.1.4.43), encoded by GDPD2 or ANXA3.
- H2O + sn-glycero-3-phospho-1-inositol -> H+ + inositol + sn-glycerol-3-phosphate in the cytosol. 1-(sn-glycero-3-phospho)-1D-myo-inositol glycerophosphohydrolase (EC 3.1.4.44), encoded by GDE1.
- H+ + NADH + vitamin K <-> NAD+ + reduced vitamin K in the cytosol. NADH:(quinone-acceptor) oxidoreductase (EC 1.6.5.2, 1.10.5.1), encoded by NQO2 or NQO1.
- H+ + L-arginyl-protein + tRNA(arg) <-> [protein] + L-arginyl-tRNA(arg) in the cytosol. L-arginyl-tRNA(Arg):protein arginyltransferase (EC 2.3.2.8), encoded by ATE1.
- L-glutaminyl-peptide -> 5-oxoprolyl-peptide + NH3 in the cytosol. L-Glutaminyl-peptide gamma-gluramyltransferase (cyclizing) (EC 2.3.2.5), encoded by QPCT.
- H2O + oxidized thioredoxin + peptide-L-methionine <-> peptide-L-methionine-(S)-S-oxide + thioredoxin in the cytosol. methionine sulfoxide reductase A (oxidized thioredoxin) (EC 1.8.4.11), encoded by MSRA.
- H2O + O2 + peptidyl-L-lysyl-peptide -> H2O2 + NH4+ + peptidyl-allysyl-peptide in the cytosol. protein-L-lysine:oxygen 6-oxidoreductase (deaminating) (EC 1.4.3.13), encoded by LOX or LOXL2.
- ATP + RNA-3-terminal-phosphate -> AMP + PPi + RNA-terminal-2,3-cyclic-phosphate in the cytosol. RNA-3'-phosphate:RNA ligase (cyclizing, AMP-forming) (EC 6.5.1.4), encoded by RTCA.
- lysosomal-enzyme-D-mannose + UDP-N-acetylglucosamine <-> lysosomal-enzyme-N-acetyl-D-glucosaminyl-phospho-D-mannose + UMP in the cytosol. N-acetylglucosamine-1-phosphate transferase subunits alpha and beta (EC 2.7.8.17), encoded by GNPTAB.
- H+ + peptide-2-[3-carboxy-3-(methylammonio)propyl]-L-histidine + SAH <-> peptide-2-(3-carboxy-3-aminopropyl)-L-histidine + SAM in the cytosol. diphthamide biosynthesis (peptide-2-[3-carboxy-3...) (EC 2.1.1.98), encoded by DPH5.
- 2 [methionine synthase]-cob(II)alamin + NADPH + 2 SAM <-> 2 [methionine synthase]-methylcob(I)alamin + H+ + NADP+ + 2 SAH in the cytosol. 5-methyltetrahydrofolate-homocysteine methyltransferase reductase (EC 1.16.1.8), encoded by MTRR.
- formyl-L-methionyl-peptide + H2O -> formate + H+ + methionyl-peptide in the cytosol. Formyl-L-methionyl peptide amidohydrolase (EC 3.5.1.88), encoded by PDF.
- diphospho-myo-inositol-polyphosphate + H2O -> H+ + myo-inositol-polyphosphate + Pi in the cytosol. diphospho-myo-inositol-polyphosphate diphosphohydrolase (EC 3.6.1.52), encoded by NUDT10 or NUDT4 or NUDT11 or NUDT3.
- 3-(acyloxy)acyl group of bacterial toxin + 2 H2O -> 3-hydroxyacyl group of bacterial toxin + 2 H+ + 2 fatty acid pool in the cytosol. acyloxyacyl hydrolase (EC 3.1.1.77), encoded by AOAH.
- cis-beta-D-glucosyl-2-hydroxycinnamate + H2O -> cis-2-hydroxycinnamate + glucose + H+ in the cytosol. beta-D-Glucosyl-2-coumarinate glucohydrolase (EC 3.2.1.21), encoded by GBA3.
- H2O + lactose-6-phosphate -> lactose + Pi in the extracellular. beta-galactosidase (lactose-6-phosphate) (EC 3.2.1.23), encoded by LCT and GLB1L and GLB1 and TMPPE. PMID 3109378.
- H+ + N-acetyl-L-glutamate-5-phosphate + NADPH -> N-acetyl-L-glutamate 5-semialdehyde + NADP+ + Pi in the mitochondria. N-acetyl-L-glutamate-5-semialdehyde:NADP+ 5-oxidoreductase (phosphrylating) (EC 1.2.1.41), encoded by ALDH18A1.
- 2-phosphoglycolate + H2O -> glycolate + Pi in the cytosol. 2-phosphoglycolate phosphohydrolase (EC 3.1.3.18), encoded by PGP.
- CTP + H+ + N-trimethyl-2-aminoethylphosphonate -> CMP-N-trimethyl-2-aminoethylphosphonate + PPi in the cytosol. CTP:choline-phosphate cytidylyltransferase (EC 2.7.7.15), encoded by PCYT1B or PCYT1A.
- 2-aminoethylphosphonate + CTP + H+ -> CMP-2-aminoethylphosphonate + PPi in the cytosol. CTP:ethanolamine-phosphate cytidylyltransferase (EC 2.7.7.14), encoded by PCYT2.
- H2O + retinyl palmitate -> H+ + palmitate + retinol in the extracellular. retinyl-palmitate palmitohydrolase, encoded by CLPS. PMID 10769148, 8017323.
- N-methylputrescine + O2 -> 1-methylpyrrolinium + H+ + H2O2 + NH3 in the cytosol. primary-amine oxidase (N-methylputrescine) (EC 1.4.3.21, 1.4.3.22), encoded by AOC1 or AOC3 or AOC2.
- H2O + NAD+ + perillyl aldehyde -> 2 H+ + NADH + perillic acid in the cytosol. Aldehyde:NAD+ oxidoreductase (EC 1.2.1.3), encoded by ALDH3A2 or ALDH2 or ALDH1B1 or ALDH9A1 or ALDH7A1.
- H2O + NAD+ + perillyl aldehyde -> 2 H+ + NADH + perillic acid in the mitochondria. Aldehyde:NAD+ oxidoreductase (EC 1.2.1.4, 1.2.1.5), encoded by ALDH2 or ALDH1B1 or ALDH7A1.
- H2O + trans-2-methyl-5-isopropylhexa-2,5-dienoyl-CoA -> 3-hydroxy-2,6-dimethyl-5-methylene-heptanoyl-CoA in the mitochondria. trans-2-Methyl-5-isopropylhexa-2,5-dienoyl-CoA hydro-lyase (EC 4.2.1.18), encoded by AUH.
- H2O + trans-2-methyl-5-isopropylhexa-2,5-dienoyl-CoA -> 3-hydroxy-2,6-dimethyl-5-methylene-heptanoyl-CoA in the peroxisome. trans-2-Methyl-5-isopropylhexa-2,5-dienoyl-CoA hydro-lyase (EC 5.3.3.-, 5.3.3.8), encoded by ECH1 or EHHADH.
- cis-2-methyl-5-isopropylhexa-2,5-dienoyl-CoA + H2O -> 3-hydroxy-2,6-dimethyl-5-methylene-heptanoyl-CoA in the mitochondria. 3-hydroxy-2,6-dimethyl-5-methylene-heptanoyl-CoA hydro-lyase (EC 4.2.1.18), encoded by AUH.
- cis-2-methyl-5-isopropylhexa-2,5-dienoyl-CoA + H2O -> 3-hydroxy-2,6-dimethyl-5-methylene-heptanoyl-CoA in the peroxisome. 3-hydroxy-2,6-dimethyl-5-methylene-heptanoyl-CoA hydro-lyase (EC 4.2.1.17), encoded by ECH1 or EHHADH.
- H2O + P1,P4-bis(5-adenosyl)-tetraphosphate -> AMP + ATP + 2 H+ in the cytosol. P1,P4-bis(5'-adenosyl)-tetraphosphate adenylohydrolase (EC 3.6.1.17), encoded by NUDT2.
- gamma-glutamyl-beta-cyanoalanine + H2O -> glutamate + H+ + L-3-cyanoalanine in the extracellular. (5-glutamyl)-peptide:amino-acid 5-glutamyltransferase (EC 2.3.2.2), encoded by GGT5 or GGT1 or GGTLC2 or GGT7 or GGT6 or GGTLC3. PMID 1968061.
- glutamate + 2 H+ + L-3-cyanoalanine -> CO2 + gamma-glutamyl-3-aminopropiononitrile + H2O in the extracellular. gamma-glutamyl-beta-aminopropiononitrile amidohydrolase (EC 2.3.2.2), encoded by GGT5 or GGT1 or GGTLC2 or GGT7 or GGT6 or GGTLC3. PMID 1968061.
- 4-hydroxy-all-trans-retinyl-acetate + UDP-glucuronate -> H+ + rac-4-hydroxy-4-O-(beta-D-glucuronide)-all-trans-retinyl-acetate + UDP in the cytosol. glucuronosyltransferase (4-hydroxy-all-trans-retinyl-acetate) (EC 2.4.1.17), encoded by UGT2B10 or UGT2A3 or UGT2B28 or UGT3A1 or UGT2B4 or UGT1A6 or UGT3A2 or UGT2B7 or UGT2A1 or UGT2B15 or UGT2B17 or UGT2B11 or UGT1A5 or UGT1A9 or UGT1A1 or UGT1A8 or UGT1A10 or UGT1A3 or UGT1A7 or UGT1A4. PMID 10702251.
- 4-hydroxy-all-trans-retinyl-acetate + UDP-glucuronate -> H+ + rac-4-hydroxy-4-O-(beta-D-glucuronide)-all-trans-retinyl-acetate + UDP in the endoplasmic reticulum. glucuronosyltransferase (4-hydroxy-all-trans-retinyl-acetate) (EC 2.4.1.17), encoded by UGT2B10 or UGT2A3 or UGT2B28 or UGT3A1 or UGT2B4 or UGT1A6 or UGT3A2 or UGT2B7 or UGT2A1 or UGT2B15 or UGT2B17 or UGT2B11 or UGT1A5 or UGT1A9 or UGT1A1 or UGT1A8 or UGT1A10 or UGT1A3 or UGT1A7 or UGT1A4. PMID 10702251.
- 5-methyltetrahydropteroyltri-L-glutamate + selenohomocysteine -> selenomethionine + tetrahydropteroyltri-L-glutamate in the cytosol. 5-methyltetrahydrofolate-homocysteine methyltransferase (EC 2.1.1.13), encoded by MTR.
- ATP + 2 D-alanine -> ADP + H+ + Pi + D-alanyl-D-alanine in the cytosol. Formation of Alanylalanine (EC 6.3.2.4), no gene assigned.
- GTP + L-hydroxylysine <-> GDP + 5-Phosphonooxy-L-lysine in the cytosol. GTP:5-hydroxy-L-lysine O-phosphotransferase (EC 2.7.1.81), encoded by HYKK.
- H2O + 5-Phosphonooxy-L-lysine -> 2-aminoadipate 6-semialdehyde + H+ + NH3 + Pi in the cytosol. (5R)-5-phosphooxy-L-lysine phosphate-lyase (deaminating (EC 4.2.3.134), encoded by PHYKPL.
- 2 GSH + insulin-(SS) -> GSSG + Insulin-(SH)2 in the cytosol. glutathione:insulin oxidoreductase (EC 5.3.4.1), encoded by PDIA5 or PDIA6 or PDIA4 or TMX3 or PDIA3 or P4HB.
- H+ + NADH + 1,4-benzoquinone -> NAD+ + hydroquinone in the nucleus. MAR20009 (EC 1.1.1.328, 1.11.1.1, 1.6.5.2), encoded by ADH4.
- H+ + NADH + 1,4-benzoquinone -> NAD+ + hydroquinone in the cytosol. MAR20010 (EC 1.1.1.328, 1.11.1.1, 1.6.5.2), encoded by ADH4.
- AKG + (S)-3-hydroxybutanoate -> acetoacetate + (R)-2-hydroxyglutarate in the mitochondria. MAR20013 (EC 1.1.99.24), encoded by ADHFE1.
- hydroxymethylglutathione + NADP+ -> formylglutathione + H+ + NADPH in the cytosol. MAR20044 (EC 1.1.1.284), encoded by ADH5.
- H2O + 2-O-acetyl-ADP-D-ribose -> acetate + ADP-ribose + H+ in the nucleus. MAR20099 (EC 3.1.1.106), encoded by MACROD2 or MACROD1 or OARD1.
- H2O + alpha-NAD(+) -> ADP-ribose + H+ + nicotinamide in the nucleus. MAR20100 (EC 3.1.1.106), encoded by MACROD2 or MACROD1 or OARD1.
- H2O + 3-O-acetyl-ADP-D-ribose -> acetate + ADP-ribose + H+ in the nucleus. MAR20101 (EC 3.1.1.106), encoded by MACROD1.
- 2-Trans,6-Trans,10-Trans-Geranylgeranyl Diphosphate + menadiol -> PPi + menaquinol-4 in the cytosol. MAR20102, encoded by UBIAD1.
- 2-Trans,6-Trans,10-Trans-Geranylgeranyl Diphosphate + menadiol -> PPi + menaquinol-4 in the endoplasmic reticulum. MAR20103, encoded by UBIAD1.
- 2-Trans,6-Trans,10-Trans-Geranylgeranyl Diphosphate + menadiol -> PPi + menaquinol-4 in the Golgi apparatus. MAR20104, encoded by UBIAD1.
- 2-Trans,6-Trans,10-Trans-Geranylgeranyl Diphosphate + menadiol -> PPi + menaquinol-4 in the nucleus. MAR20105, encoded by UBIAD1.
- 2 [phosphorylase B] + 4 ATP -> [phosphorylase A] + 4 ADP in the cytosol. ATP:phosphorylase-b phosphotransferase (EC 2.7.11.19), encoded by (PHKA1 and PHKB and PHKG1) or PHKA2 or CALM2 or PHKG2 or CALM3 or CALM1.
- [phosphorylase A] + 4 H2O -> 2 [phosphorylase B] + 4 H+ + 4 Pi in the cytosol. [Phosphorylase a] phosphohydrolase (EC 3.1.3.17), no gene assigned.
- MAM00190c + ATP -> [myosin light chain]-phosphate + ADP in the cytosol. ATP:myosin-light-chain O-phosphotransferase (EC 2.7.11.18), encoded by MYLK or MYLK2 or MYLK3 or MYLK4.
- [myosin light chain]-phosphate + H2O -> MAM00190c + H+ + Pi in the cytosol. [Myosin-light-chain]-phosphate phosphohydrolase (EC 3.1.3.53), no gene assigned.
- [pyruvate dehydrogenase (acetyl transferring)]-phosphate + H2O -> [pyruvate dehydrogenase (acetyl transferring)] + Pi in the cytosol. [Pyruvate dehydrogenase (lipoamide)]-phosphate phosphohydrolase (EC 3.1.3.43), encoded by PDP1 or PDP2.
- [pyruvate dehydrogenase (acetyl transferring)] + ATP -> [pyruvate dehydrogenase (acetyl transferring)]-phosphate + ADP + H+ in the cytosol. ATP:[pyruvate dehydrogenase (lipoamide)] phosphotransferase (EC 2.7.11.2), encoded by PDK4 or PDK2 or PDK3 or PDK1.
- H2O + oxidized dithiothreitol + vitamin K -> dithiothreitol + vitamin K epoxide in the cytosol. Vitamin K:oxidized-dithiothreitol oxidoreductase (EC 1.17.4.4), encoded by VKORC1.
- dithiothreitol + selenocysteine -> alanine + H+ + oxidized dithiothreitol + selenide in the cytosol. selenocysteine lyase (dithiothreitol) (EC 4.4.1.16), encoded by SCLY.